Primary bile acid biosynthesis in Listeria seeligeri serovar 1/2b (strain ATCC 35967 / DSM 20751 / CIP 100100 / SLCC 3954)
Subsystem of Path2Models BMID000000141175, a genome-scale metabolic model of Listeria seeligeri serovar 1/2b (strain ATCC 35967 / DSM 20751 / CIP 100100 / SLCC 3954). It holds 2 reactions and 2 genes.
The model assigns no subsystems; reactions are grouped by the KEGG pathway of their KEGG reaction, so a group may be only a fragment of its pathway. Arrows are two-way because the pipeline did not curate directions.

- glycocholate + H2O <-> glycine + cholate in the intracellular. Glycocholate amidohydrolase (EC 3.5.1.24), encoded by bsh [lse_2056] or MetaCyc_GI10_2107_MONOMER.
- H2O + Taurocholate <-> taurine + cholate in the intracellular. Taurocholate amidohydrolase (EC 3.5.1.24), encoded by bsh [lse_2056].

Genes: bsh, MetaCyc_GI10_2107_MONOMER